Pentose and glucuronate interconversions in Eubacterium siraeum 70/3
Subsystem of Path2Models BMID000000142349, a genome-scale metabolic model of Eubacterium siraeum 70/3. It holds 5 reactions and 6 genes.
The model assigns no subsystems; reactions are grouped by the KEGG pathway of their KEGG reaction, so a group may be only a fragment of its pathway. Arrows are two-way because the pipeline did not curate directions.

- D-xylulose 5-phosphate(2-) ⇌ D-ribulose 5-phosphate(2-) in the intracellular. D-Ribulose-5-phosphate 3-epimerase (EC 5.1.3.1), encoded by EUS_26670. KEGG R01529.
- D-xylulose 5-phosphate(2-) ⇌ L-ribulose 5-phosphate(2-) in the intracellular. L-ribulose-5-phosphate 4-epimerase (EC 5.1.3.4), encoded by EUS_07150 or EUS_17750. KEGG R05850.
- H(+) + D-xylulose 5-phosphate(2-) + ADP ⇌ ATP + D-Xylulose in the intracellular. ATP:D-xylulose 5-phosphotransferase (EC 2.7.1.17), encoded by EUS_13910. KEGG R01639.
- H(+) + diphosphate(3-) + UDP-D-glucose(2-) ⇌ H(+) + UTP (3-) + alpha-D-glucose 1-phosphate(2-) in the intracellular. UTP:alpha-D-glucose-1-phosphate uridylyltransferase (EC 2.7.7.9), encoded by EUS_23150. KEGG R00289.
- ATP + L-Xylulose ⇌ ADP + L-Xylulose 1-phosphate in the intracellular. ATP:L-xylulose 1-phosphotransferase (EC 2.7.1.5), encoded by EUS_08530. KEGG R01902.